# Degradation of flavonoids - Salmonella enterica subsp. enterica serovar Newport USMARC-S3124.1
KEGG pathway senn00946
Organism: Salmonella enterica subsp. enterica serovar Newport USMARC-S3124.1 (Prokaryotes > Bacteria > Enterobacteria > Salmonella)
Genes are placed on KEGG's reference pathway by orthology. The organism may not use every step.
Class: Metabolism > Biosynthesis of other secondary metabolites

Reactions
* Daidzin => Daidzein. Daidzin + H2O <=> Daidzein + beta-D-Glucose (R13051, EC 3.2.1.21). Catalysed by beta-glucosidase: SN31241_32770.
* Genistin => Genistein. Genistin + H2O <=> Genistein + beta-D-Glucose (R13052, EC 3.2.1.21). Catalysed by beta-glucosidase: SN31241_32770.
* Isoquercitrin => Quercetin. Isoquercitrin + H2O <=> Quercetin + beta-D-Glucose (R13065, EC 3.2.1.21). Catalysed by beta-glucosidase: SN31241_32770.
* Naringenin 7-O-beta-D-glucoside => Naringenin. Naringenin 7-O-beta-D-glucoside + H2O <=> Naringenin + beta-D-Glucose (R13081, EC 3.2.1.21). Catalysed by beta-glucosidase: SN31241_32770.
